Fructose Metabolism (SMP0438501)

Organism: Campylobacter fetus subsp. fetus 82-40
Category: Metabolite Pathway / Metabolic
Propagated by homology from SMP0000930

Summary:
Fructose metabolism begins with the transport of Beta-D-fructofuranose through a fructose PTS permease, resulting in a Beta-D-fructofuranose 1-phosphate. This compound is phosphorylated by an ATP driven 1-phosphofructokinase resulting in a fructose 1,6-biphosphate. This compound can either react with a fructose bisphosphate aldolase class 1 resulting in D-glyceraldehyde 3-phosphate and a dihydroxyacetone phosphate or through a fructose biphosphate aldolase class 2 resulting in a D-glyceraldehyde 3-phosphate. This compound can then either react in a reversible triosephosphate isomerase resulting in a dihydroxyacetone phosphate or react with a phosphate through a NAD dependent Glyceraldehyde 3-phosphate dehydrogenase resulting in a glyceric acid 1,3-biphosphate. This compound is desphosphorylated by a phosphoglycerate kinase resulting in a 3-phosphoglyceric acid.This compound in turn can either react with a 2,3-bisphosphoglycerate-independent phosphoglycerate mutase or a 2,3-bisphosphoglycerate-independent phosphoglycerate mutase resulting in a 2-phospho-D-glyceric acid. This compound interacts with an enolase resulting in a phosphoenolpyruvic acid and water. Phosphoenolpyruvic acid can react either through a AMP driven phosphoenoylpyruvate synthase or a ADP driven pyruvate kinase protein complex resulting in a pyruvic acid. Pyruvic acid reacts with CoA through a NAD driven pyruvate dehydrogenase complex resulting in a carbon dioxide and a Acetyl-CoA which gets incorporated into the TCA cycle pathway.